partial TCA cycle (obligate autotrophs) in an organism or community that the file does not name
Subsystem of ec042 (PaulineGHG/aucomana), a genome-scale metabolic model of an organism or community that the file does not name. It holds 8 reactions and 21 genes.

- (S)-malate ⇌ H2O + fumarate in the cytosol. fumarate hydratase class I, anaerobic, encoded by (EC042_1780) or (EC042_1779) or (EC042_4487) or (EC042_0749).
- an electron-transfer quinone + succinate ⇌ an electron-transfer quinol + fumarate in the cytosol. fumarate reductase, encoded by (EC042_4629) or (EC042_4630) or (EC042_0742) or (EC042_0741) or (EC042_0111) or (EC042_0739) or (EC042_4627) or (EC042_0740) or (EC042_4628).
- an electron-transfer quinone + (S)-malate ⇌ an electron-transfer quinol + oxaloacetate in the cytosol. malate:quinone oxidoreductase, encoded by EC042_2451.
- acetyl-CoA + H2O + oxaloacetate → citrate + CoA + H+ in the cytosol. citrate synthase, encoded by (EC042_0369) or (EC042_0737).
- citrate ⇌ cis-aconitate + H2O in the cytosol. aconitate hydratase 1 (citrate hydro-lyase 1), encoded by (EC042_1401) or (EC042_0117) or (EC042_0790).
- cis-aconitate + H2O ⇌ D-threo-isocitrate in the cytosol. cis-aconitate hydratase, encoded by (EC042_1401) or (EC042_0117) or (EC042_0790).
- D-threo-isocitrate + NADP+ ⇌ 2-oxoglutarate + CO2 + NADPH in the cytosol. isocitrate dehydrogenase [NADP], encoded by EC042_1207.
- phosphoenolpyruvate + hydrogencarbonate → phosphate + oxaloacetate in the cytosol. phosphoenolpyruvate carboxylase, encoded by EC042_4331.

Genes: EC042_1401, EC042_0117, EC042_0790, EC042_0369, EC042_0737, EC042_1780, EC042_1779, EC042_4487, EC042_0749, EC042_1207, EC042_2451, EC042_4331, EC042_4629, EC042_4630, EC042_0742, EC042_0741, EC042_0111, EC042_0739, EC042_4627, EC042_0740, EC042_4628